Cardiolipin Biosynthesis CL(18:2(9Z,11Z)/18:1(9Z)/18:2(9Z,12Z)/18:1(9Z)) (SMP0294080)

Organism: Mus musculus
Category: Metabolite Pathway / Metabolic

Description
Cardiolipin (CL) is an important component of the inner mitochondrial membrane where it constitutes about 20% of the total lipid composition. It is essential for the optimal function of numerous enzymes that are involved in mitochondrial energy metabolism (Wikipedia). Cardiolipin biosynthesis occurs mainly in the mitochondria, but there also exists an alternative synthesis route for CDP-diacylglycerol that takes place in the endoplasmic reticulum. This second route may supplement this pathway. All membrane-localized enzymes are coloured dark green in the image. First, dihydroxyacetone phosphate (or glycerone phosphate) from glycolysis is used by the cytosolic enzyme glycerol-3-phosphate dehydrogenase [NAD(+)] to synthesize sn-glycerol 3-phosphate. Second, the mitochondrial outer membrane enzyme glycerol-3-phosphate acyltransferase esterifies an acyl-group to the sn-1 position of sn-glycerol 3-phosphate to form 1-acyl-sn-glycerol 3-phosphate (lysophosphatidic acid or LPA). Third, the enzyme 1-acyl-sn-glycerol-3-phosphate acyltransferase converts LPA into phosphatidic acid (PA or 1,2-diacyl-sn-glycerol 3-phosphate) by esterifying an acyl-group to the sn-2 position of the glycerol backbone. PA is then transferred to the inner mitochondrial membrane to continue cardiolipin synthesis. Fourth, magnesium-dependent phosphatidate cytidylyltransferase catalyzes the conversion of PA into CDP-diacylglycerol. Fifth, CDP-diacylglycerol--glycerol-3-phosphate 3-phosphatidyltransferase synthesizes phosphatidylglycerophosphate (PGP). Sixth, phosphatidylglycerophosphatase and protein-tyrosine phosphatase dephosphorylates PGP to form phosphatidylglycerol (PG). Last, cardiolipin synthase catalyzes the synthesis of cardiolipin by transferring a phosphatidyl group from a second CDP-diacylglycerol to PG. It requires a divalent metal cation cofactor.

References
PMID 3027100, PMID 3755721, PMID 3015943, PMID 1721057, PMID 16682971, PMID 16141072